One subsystem of AUG15_reduced_model_CF_ZeLa_P2_Bio148 (LewisLabUCSD/iCHO3K), a genome-scale metabolic model of an organism or community that the file does not name: 181 reactions and 33 genes.

1. Dimethylallyltranstransferase, EC 2.5.1.1
   isopentenyl diphosphate + dimethylallyl diphosphate → diphosphate + geranyl diphosphate  (cytosol)
   Genes: Fdps or Ggps1

2. Geranyltranstransferase, EC 2.5.1.10
   isopentenyl diphosphate + geranyl diphosphate → diphosphate + farnesyl diphosphate  (cytosol)
   Genes: Ggps1 or Fdps

3. RE3372
   dimethylallyl diphosphate + farnesyl diphosphate ⇌ diphosphate + trans,trans,cis-geranyl-geranyl-pp  (cytosol)

4. farnesyltranstransferase, EC 2.5.1.29
   isopentenyl diphosphate + farnesyl diphosphate → diphosphate + trans,trans,cis-geranyl-geranyl-pp  (cytosol)
   Genes: Ggps1

5. Hydroxymethylglutaryl CoA reductase (ir), EC 1.1.1.34
   2 H+ + 2 NADPH + hydroxymethylglutaryl coa c27h39n7o20p3s → CoA + 2 NADP+ + (r)-mevalonate; 3,5-dihydroxy-3-methylvaleric acid  (peroxisome)
   Genes: Hmgcr

6. mevalonate kinase (atp), EC 2.7.1.36
   atp c10h12n5o13p3 + (r)-mevalonate; 3,5-dihydroxy-3-methylvaleric acid → H+ + adp c10h12n5o10p2 + r 5 phosphomevalonate c6h10o7p  (peroxisome)
   Genes: Mvk

7. phosphomevalonate kinase, EC 2.7.4.2
   atp c10h12n5o13p3 + r 5 phosphomevalonate c6h10o7p → r 5 diphosphomevalonate c6h10o10p2 + adp c10h12n5o10p2  (peroxisome)
   Genes: Pmvk

8. diphosphomevalonate decarboxylase, EC 4.1.1.33
   r 5 diphosphomevalonate c6h10o10p2 + atp c10h12n5o13p3 → co2 + isopentenyl diphosphate + adp c10h12n5o10p2 + phosphate  (peroxisome)
   Genes: Mvd

9. dimethylallyltranstransferase, EC 2.5.1.1
   dimethylallyl diphosphate + isopentenyl diphosphate → geranyl diphosphate + diphosphate  (peroxisome)
   Genes: Fdps

10. geranyltranstransferase, EC 2.5.1.10
   isopentenyl diphosphate + geranyl diphosphate → diphosphate + farnesyl diphosphate  (peroxisome)
   Genes: Fdps

11. isopentenyl-diphosphate D-isomerase, EC 5.3.3.2
   isopentenyl diphosphate ⇌ dimethylallyl diphosphate  (peroxisome)
   Genes: Idi1 or Idi2

12. Hydroxymethylglutaryl CoA synthase (ir)
   h2o + acetyl-coa + acetoacetyl-coa → H+ + CoA + hydroxymethylglutaryl coa c27h39n7o20p3s  (cytosol)
   Genes: Hmgcs1

13. hydroxymethylglutaryl-CoA lyase, EC 4.1.3.4
   hydroxymethylglutaryl coa c27h39n7o20p3s → acetyl-coa + acetoacetate  (peroxisome)
   Genes: Hmgcl

14. acetyl-CoA C-acetyltransferase, mitochondrial, EC 2.3.1.9
   2 acetyl-coa → CoA + acetoacetyl-coa  (peroxisome)
   Genes: Acat1

15. (S)-3-Hydroxy-3-methylglutaryl-CoA acetoacetyl-CoA-lyase (CoA-acetylating) Synthesis and degradation of ketone bodies / Valine, leucine and isoleucine degradation / Butanoate metabolism EC:2.3.3.10
   H+ + CoA + hydroxymethylglutaryl coa c27h39n7o20p3s ⇌ h2o + acetyl-coa + acetoacetyl-coa  (peroxisome)
   Genes: Hmgcs1

16. (S)-2, 3-Epoxysqualene Mutase (Cyclizing, Lanosterol-Forming)
   squalene 2,3-epoxide → lanosterol  (cytosol)
   Genes: Lss

17. Sterol 14Alpha-Demethylase
   H+ + o2 + NADPH + lanosterol → h2o + NADP+ + 4,4-dimethyl-14alpha-hydroxymethyl-5alpha-cholesta-8,24-dien-3beta-ol  (cytosol)
   Genes: LOC100762189

18. Sterol 14Alpha-Demethylase
   H+ + o2 + NADPH + 4,4-dimethyl-14alpha-hydroxymethyl-5alpha-cholesta-8,24-dien-3beta-ol → 2 h2o + NADP+ + 4,4-dimethyl-14alpha-formyl-5alpha-cholesta-8,24-dien-3beta-ol  (cytosol)
   Genes: LOC100762189

19. Sterol 14Alpha-Demethylase
   o2 + NADPH + 4,4-dimethyl-14alpha-formyl-5alpha-cholesta-8,24-dien-3beta-ol → h2o + formate + NADP+ + 4,4-dimethyl-5alpha-cholesta-8,14,24-trien-3beta-ol  (cytosol)
   Genes: LOC100762189

20. 4, 4-Dimethyl-5A-Cholesta-8, 24-Dien-3B-Ol:NADP+ D14-Oxidoreductase
   H+ + NADPH + 4,4-dimethyl-5alpha-cholesta-8,14,24-trien-3beta-ol → NADP+ + 14-demethyllanosterol  (cytosol)
   Genes: Lbr or Tm7sf2

21. Methylsterol Monooxygenase
   H+ + o2 + NADPH + 14-demethyllanosterol → h2o + NADP+ + 4'-hydroxymethyl-4'-methyl-5'-cholesta-8,24-dien-3'-ol  (cytosol)
   Genes: Msmo1 or Faxdc2

22. Methylsterol Monooxygenase
   H+ + o2 + NADPH + 4'-hydroxymethyl-4'-methyl-5'-cholesta-8,24-dien-3'-ol → 2 h2o + NADP+ + 4'-formyl-4'-methyl-5'-cholesta-8,24-dien-3'-ol  (cytosol)
   Genes: Msmo1 or Faxdc2

23. Methylsterol Monooxygenase
   H+ + o2 + NADPH + 4'-formyl-4'-methyl-5'-cholesta-8,24-dien-3'-ol → h2o + NADP+ + 4alpha-methylzymosterol-4-carboxylate  (cytosol)
   Genes: Msmo1 or Faxdc2

24. 3Beta-Hydroxysteroid-4Alpha-Carboxylate 3-Dehydrogenase (Decarboxylating)
   NADP+ + 4alpha-methylzymosterol-4-carboxylate → H+ + co2 + NADPH + 3-keto-4-methylzymosterol  (cytosol)
   Genes: Nsdhl

25. 3Beta-Hydroxysteroid 3-Dehydrogenase
   H+ + NADPH + 3-keto-4-methylzymosterol ⇌ NADP+ + 4alpha-methylzymosterol  (cytosol)
   Genes: Hsd17b7

26. Methylsterol Monooxygenase
   H+ + o2 + NADPH + 4alpha-methylzymosterol → h2o + NADP+ + 4'-hydroxymethyl-5'-cholesta-8,24-dien-3'-ol  (cytosol)
   Genes: Msmo1 or Faxdc2

27. Methylsterol Monooxygenase
   H+ + o2 + NADPH + 4'-hydroxymethyl-5'-cholesta-8,24-dien-3'-ol → 2 h2o + NADP+ + 4'-formyl-5'-cholesta-8,24-dien-3'-ol  (cytosol)
   Genes: Msmo1 or Faxdc2

28. Methylsterol Monooxygenase
   H+ + o2 + NADPH + 4'-formyl-5'-cholesta-8,24-dien-3'-ol → h2o + NADP+ + 4'-carboxy-5'-cholesta-8,24-dien-3'-ol  (cytosol)
   Genes: Msmo1 or Faxdc2

29. 3Beta-Hydroxysteroid-4Alpha-Carboxylate 3-Dehydrogenase (Decarboxylating)
   NADP+ + 4'-carboxy-5'-cholesta-8,24-dien-3'-ol → H+ + co2 + NADPH + 5alpha-Cholesta-8,24-dien-3-one  (cytosol)
   Genes: Nsdhl

30. 3Beta-Hydroxysteroid 3-Dehydrogenase
   H+ + NADPH + 5alpha-Cholesta-8,24-dien-3-one → NADP+ + zymosterol c27h44o  (cytosol)
   Genes: Hsd17b7

31. Cholestenol Delta-Isomerase
   zymosterol c27h44o → 5alpha-cholesta-7,24-dien-3beta-ol  (cytosol)
   Genes: Ebp

32. HMR 1516
   H+ + o2 + NADPH + 5alpha-cholesta-7,24-dien-3beta-ol → 2 h2o + NADP+ + 7-dehydrodesmosterol  (cytosol)
   Genes: Sc5d

33. GapFill-R07507
   H+ + NADPH + 7-dehydrodesmosterol ⇌ NADP+ + cholesta-5,7-dien-3beta-ol  (cytosol)
   Genes: Dhcr24

34. GapFill-R07215
   H+ + o2 + NADPH + 5alpha-cholest-7-en-3beta-ol ⇌ 2 h2o + NADP+ + cholesta-5,7-dien-3beta-ol  (cytosol)
   Genes: Sc5d

35. Cholesterol:NADP+ Delta7-Oxidoreductase
   H+ + NADPH + cholesta-5,7-dien-3beta-ol → NADP+ + chsterol c  (cytosol)
   Genes: Dhcr7

36. esterification of cholesterol to cholesterol ester within enterocytes
   chsterol c + rtotalcoa c → CoA + cholesterol ester  (cytosol)
   Genes: Soat1 or Soat2

37. sterol O-acyltransferase (acyl-Coenzyme A: cholesterol acyltransferase) 1
   chsterol c + R group 1 Coenzyme A → CoA + cholesterol ester  (cytosol)
   Genes: Soat1 or Soat2

38. sterol O-acyltransferase (acyl-Coenzyme A: cholesterol acyltransferase) 1
   chsterol c + r group 2 coenzyme a → CoA + cholesterol ester  (cytosol)
   Genes: Soat1 or Soat2

39. RE2410, EC 1.3.1.21
   H+ + NADPH + 7-dehydrodesmosterol ⇌ NADP+ + desmosterol; 3beta-cholesta-5,24-dien-3-ol  (cytosol)

40. Cholesterol:NADP+ Delta24-Oxidoreductase
   H+ + NADPH + desmosterol; 3beta-cholesta-5,24-dien-3-ol → NADP+ + chsterol c  (cytosol)
   Genes: Dhcr24

41. 3Beta-Hydroxysteroid-4Alpha-Carboxylate 3-Dehydrogenase (Decarboxylating)
   NAD+ + 4alpha-methylzymosterol-4-carboxylate → H+ + NADH + co2 + 3-keto-4-methylzymosterol  (cytosol)
   Genes: Nsdhl

42. Cytochrome P450 Lanosterol 14-Alpha-Demethylase (NADP)
   2 H+ + 3 o2 + 3 NADPH + lanosterol → 4 h2o + formate + 3 NADP+ + 4,4-dimethyl-5alpha-cholesta-8,14,24-trien-3beta-ol  (cytosol)
   Genes: LOC100762189

43. RE2407C
   H+ + NADPH + lanosterol ⇌ NADP+ + 24,25-dihydrolanosterol  (cytosol)

44. Sterol 14Alpha-Demethylase
   H+ + o2 + NADPH + 24,25-dihydrolanosterol → h2o + NADP+ + 4,4-dimethyl-14alpha-hydroxymethyl-5alpha-cholest-8-en-3beta-ol  (cytosol)
   Genes: LOC100762189

45. Sterol 14Alpha-Demethylase
   H+ + o2 + NADPH + 4,4-dimethyl-14alpha-hydroxymethyl-5alpha-cholest-8-en-3beta-ol → 2 h2o + NADP+ + 4,4-dimethyl-14alpha-formyl-5alpha-cholest-8-en-3beta-ol  (cytosol)
   Genes: LOC100762189

46. Sterol 14Alpha-Demethylase
   o2 + NADPH + 4,4-dimethyl-14alpha-formyl-5alpha-cholest-8-en-3beta-ol → h2o + formate + NADP+ + 4,4-dimethyl-5alpha-cholesta-8,14-dien-3beta-ol  (cytosol)
   Genes: LOC100762189

47. Delta14-Sterol Reductase
   H+ + NADPH + 4,4-dimethyl-5alpha-cholesta-8,14-dien-3beta-ol → NADP+ + 4,4-dimethylcholesta-8(9)-en-3beta-ol  (cytosol)
   Genes: Lbr or Tm7sf2

48. Methylsterol Monooxygenase
   H+ + o2 + NADPH + 4,4-dimethylcholesta-8(9)-en-3beta-ol → h2o + NADP+ + 4'-hydroxymethyl-4'-methyl-5'-cholesta-8-en-3'-ol  (cytosol)
   Genes: Msmo1 or Faxdc2

49. Methylsterol Monooxygenase
   H+ + o2 + NADPH + 4'-hydroxymethyl-4'-methyl-5'-cholesta-8-en-3'-ol → 2 h2o + NADP+ + 4'-formyl-4'-methyl-5'-cholesta-8-en-3'-ol  (cytosol)
   Genes: Msmo1 or Faxdc2

50. Methylsterol Monooxygenase
   H+ + o2 + NADPH + 4'-formyl-4'-methyl-5'-cholesta-8-en-3'-ol → h2o + NADP+ + 4'-carboxy-4'-methyl-5'-cholesta-8-en-3'-ol  (cytosol)
   Genes: Msmo1 or Faxdc2

51. 3Beta-Hydroxysteroid-4Alpha-Carboxylate 3-Dehydrogenase (Decarboxylating)
   NADP+ + 4'-carboxy-4'-methyl-5'-cholesta-8-en-3'-ol → H+ + co2 + NADPH + 4'-methyl-5'-cholesta-8-en-3-one  (cytosol)
   Genes: Nsdhl

52. 3Beta-Hydroxysteroid 3-Dehydrogenase
   H+ + NADPH + 4'-methyl-5'-cholesta-8-en-3-one → NADP+ + 4'-methyl-cholesta-8-enol  (cytosol)
   Genes: Hsd17b7

53. Methylsterol Monooxygenase
   H+ + o2 + NADPH + 4'-methyl-cholesta-8-enol → h2o + NADP+ + 4alpha-hydroxymethyl-5alpha-cholesta-8-en-3beta-ol  (cytosol)
   Genes: Msmo1 or Faxdc2

54. Methylsterol Monooxygenase
   H+ + o2 + NADPH + 4alpha-hydroxymethyl-5alpha-cholesta-8-en-3beta-ol → 2 h2o + NADP+ + 4alpha-formyl-5alpha-cholesta-8-en-3beta-ol  (cytosol)
   Genes: Msmo1 or Faxdc2

55. Methylsterol Monooxygenase
   H+ + o2 + NADPH + 4alpha-formyl-5alpha-cholesta-8-en-3beta-ol → h2o + NADP+ + 4'-carboxy-5'-cholesta-8-en-3'-ol  (cytosol)
   Genes: Msmo1 or Faxdc2

56. 3Beta-Hydroxysteroid-4Alpha-Carboxylate 3-Dehydrogenase (Decarboxylating)
   NADP+ + 4'-carboxy-5'-cholesta-8-en-3'-ol → H+ + co2 + NADPH + 5alpha-cholest-8-en-3-one  (cytosol)
   Genes: Nsdhl

57. 3Beta-Hydroxysteroid 3-Dehydrogenase
   H+ + NADPH + 5alpha-cholest-8-en-3-one → NADP+ + 5alpha-cholest-8-en-3beta-ol  (cytosol)
   Genes: Hsd17b7

58. RE3136
   5alpha-cholest-8-en-3beta-ol ⇌ 5alpha-cholest-7-en-3beta-ol  (cytosol)
   Genes: Ebp

59. HMR 1557
   H+ + NADH + o2 + 5alpha-cholest-7-en-3beta-ol → 2 h2o + NAD+ + cholesta-5,7-dien-3beta-ol  (cytosol)
   Genes: Sc5d

60. cholesterol monooxygenase, EC 1.14.15.6
   H+ + o2 + NADPH + chsterol c → h2o + NADP+ + 20-hydroxycholesterol  (mitochondrion)

61. Squalene synthase, EC 2.5.1.21
   H+ + NADPH + 2 farnesyl diphosphate → NADP+ + 2 diphosphate + squalene c30h50  (endoplasmic reticulum)
   Genes: Fdft1

62. Presqualene Diphosphate:Farnesyl-Diphosphate Farnesyltransferase
   H+ + NADPH + presqualene diphosphate ⇌ NADP+ + diphosphate + squalene c30h50  (endoplasmic reticulum)
   Genes: Fdft1

63. Squalene epoxidase, endoplasmic reticular (NADP), EC 1.14.13.132, 1.14.14.17, 1.14.99.7
   o2 + H+ + NADPH + squalene c30h50 → h2o + NADP+ + s squalene 2 3 epoxide c30h50o  (endoplasmic reticulum)
   Genes: Sqle

64. lanosterol synthase, EC 5.4.99.7
   s squalene 2 3 epoxide c30h50o → lanosterol c30h50o  (endoplasmic reticulum)
   Genes: Lss

65. cytochrome P450 lanosterol 14-alpha-demethylase
   3 o2 + 2 H+ + 3 NADPH + lanosterol c30h50o → 4 h2o + 3 NADP+ + 4 4 dimethylcholesta 8 14 24 trienol c29h46o + formate  (endoplasmic reticulum)
   Genes: LOC100762189

66. C-14 sterol reductase
   H+ + NADPH + 4 4 dimethylcholesta 8 14 24 trienol c29h46o ⇌ NADP+ + 4 4 dimethylzymosterol c29h48o  (endoplasmic reticulum)
   Genes: Tm7sf2

67. C-4 sterol methyl oxidase (4,4-dimethylzymosterol)
   3 o2 + 3 H+ + 3 NADPH + 4 4 dimethylzymosterol c29h48o → 4 h2o + 3 NADP+ + 4 methylzymosterol intermediate 1 c29h46o3  (endoplasmic reticulum)
   Genes: Msmo1 or Faxdc2

68. C-3 sterol dehydrogenase (4-methylzymosterol)
   NADP+ + 4 methylzymosterol intermediate 1 c29h46o3 ⇌ co2 + H+ + NADPH + 4 methylzymosterol intermediate 2 c28h44o  (endoplasmic reticulum)
   Genes: Nsdhl or LOC100768776

69. C-4 methyl sterol oxidase
   o2 + NADP+ + 4 methylzymosterol intermediate 2 c28h44o → co2 + H+ + NADPH + 5alpha-Cholesta-8,24-dien-3-one  (endoplasmic reticulum)
   Genes: Nsdhl

70. C-3 sterol keto reductase (zymosterol)
   H+ + NADPH + 5alpha-Cholesta-8,24-dien-3-one → NADP+ + zymosterol c27h44o  (endoplasmic reticulum)
   Genes: Hsd17b7

71. 24-dehydrocholesterol reductase [Precursor]
   zymosterol c27h44o + FADH2 → FAD + 5alpha-cholest-8-en-3beta-ol  (endoplasmic reticulum)
   Genes: Dhcr24

72. 3-beta-hydroxysteroid-delta(8),delta(7)-isomerase, EC 5.3.3.5
   5alpha-cholest-8-en-3beta-ol ⇌ 5alpha-cholest-7-en-3beta-ol  (endoplasmic reticulum)
   Genes: Ebp

73. Lathosterol oxidase, EC 1.14.21.6
   o2 + H+ + NADPH + 5alpha-cholest-7-en-3beta-ol → 2 h2o + NADP+ + cholesta-5,7-dien-3beta-ol  (endoplasmic reticulum)
   Genes: Sc5d or Cyp7a1

74. 7-dehydrocholesterol reductase, EC 1.3.1.21
   H+ + NADPH + cholesta-5,7-dien-3beta-ol → NADP+ + chsterol c  (endoplasmic reticulum)
   Genes: Dhcr7

75. Acyl Coenzyme A:Cholesterol O-Acyltransferase
   chsterol c + lauroyl coenzyme a → CoA + cholest-5-en-3beta-yl dodecanoate  (endoplasmic reticulum)
   Genes: Soat1 or Soat2

76. Steryl-Ester Acylhydrolase
   h2o + cholest-5-en-3beta-yl dodecanoate → H+ + chsterol c + dodecanoic acid  (endoplasmic reticulum)
   Genes: Lipa or Cel

77. Acyl Coenzyme A:Cholesterol O-Acyltransferase
   chsterol c + tridecanoyl coenzyme a → CoA + cholesterol-ester-tridec  (endoplasmic reticulum)
   Genes: Soat1 or Soat2

78. Steryl-Ester Acylhydrolase
   h2o + cholesterol-ester-tridec → H+ + chsterol c + tridecanoic acid  (endoplasmic reticulum)
   Genes: Lipa or Cel

79. Acyl Coenzyme A:Cholesterol O-Acyltransferase
   chsterol c + myristoyl coenzyme a → CoA + cholest-5-en-3beta-yl tetradecanoate  (endoplasmic reticulum)
   Genes: Soat1 or Soat2

80. Steryl-Ester Acylhydrolase
   h2o + cholest-5-en-3beta-yl tetradecanoate → H+ + chsterol c + tetradecanoic acid  (endoplasmic reticulum)
   Genes: Lipa or Cel

81. Acyl Coenzyme A:Cholesterol O-Acyltransferase
   chsterol c + 9e-tetradecenoyl coenzyme a → CoA + cholest-5-en-3b-yl (9z-tetradecenoate)  (endoplasmic reticulum)
   Genes: Soat1 or Soat2

82. Steryl-Ester Acylhydrolase
   h2o + cholest-5-en-3b-yl (9z-tetradecenoate) → H+ + chsterol c + 9e-tetradecenoic acid (n-c14:1)  (endoplasmic reticulum)
   Genes: Lipa or Cel

83. Acyl Coenzyme A:Cholesterol O-Acyltransferase
   chsterol c + cis-7-tetradecenoyl-CoA → CoA + cholesterol-ester-7-tetrade  (endoplasmic reticulum)
   Genes: Soat1 or Soat2

84. Steryl-Ester Acylhydrolase
   h2o + cholesterol-ester-7-tetrade → H+ + chsterol c + 7z-tetradecenoic acid  (endoplasmic reticulum)
   Genes: Lipa or Cel

85. Acyl Coenzyme A:Cholesterol O-Acyltransferase
   chsterol c + (5Z)-tetradecenoyl-CoA(4-) → CoA + cholesterol-ester-5-tetra  (endoplasmic reticulum)
   Genes: Soat1 or Soat2

86. Steryl-Ester Acylhydrolase
   h2o + cholesterol-ester-5-tetra → H+ + chsterol c + 5z-tetradecenoic acid  (endoplasmic reticulum)
   Genes: Lipa or Cel

87. Acyl Coenzyme A:Cholesterol O-Acyltransferase
   chsterol c + pentadecanoyl coenzyme a → CoA + cholest-5-en-3b-yl (pentadecanoate)  (endoplasmic reticulum)
   Genes: Soat1 or Soat2

88. Steryl-Ester Acylhydrolase
   h2o + cholest-5-en-3b-yl (pentadecanoate) → H+ + chsterol c + pentadecanoic acid  (endoplasmic reticulum)
   Genes: Lipa or Cel

89. Acyl Coenzyme A:Cholesterol O-Acyltransferase
   chsterol c + 7z-hexadecenoyl coenzyme a → CoA + cholesterol-ester-7-hexa  (endoplasmic reticulum)
   Genes: Soat1 or Soat2

90. Steryl-Ester Acylhydrolase
   h2o + cholesterol-ester-7-hexa → H+ + chsterol c + 7z-hexadecenoic acid  (endoplasmic reticulum)
   Genes: Lipa or Cel

91. Acyl Coenzyme A:Cholesterol O-Acyltransferase
   chsterol c + heptadecanoyl coenzyme a → CoA + cholest-5-en-3b-yl (heptadecanoate)  (endoplasmic reticulum)
   Genes: Soat1 or Soat2

92. Steryl-Ester Acylhydrolase
   h2o + cholest-5-en-3b-yl (heptadecanoate) → H+ + chsterol c + margaric acid  (endoplasmic reticulum)
   Genes: Lipa or Cel

93. Acyl Coenzyme A:Cholesterol O-Acyltransferase
   chsterol c + 10z-heptadecenoyl coenzyme a → CoA + cholest-5-en-3b-yl (9z-heptadecenoate)  (endoplasmic reticulum)
   Genes: Soat1 or Soat2

94. Steryl-Ester Acylhydrolase
   h2o + cholest-5-en-3b-yl (9z-heptadecenoate) → H+ + chsterol c + 10z-heptadecenoic acid  (endoplasmic reticulum)
   Genes: Lipa or Cel

95. Acyl Coenzyme A:Cholesterol O-Acyltransferase
   chsterol c + 9z-heptadecenoyl coenzyme a → CoA + cholesterol-ester-9-heptade  (endoplasmic reticulum)
   Genes: Soat1 or Soat2

96. Steryl-Ester Acylhydrolase
   h2o + cholesterol-ester-9-heptade → H+ + chsterol c + 9z-heptadecenoic acid  (endoplasmic reticulum)
   Genes: Lipa or Cel

97. Acyl Coenzyme A:Cholesterol O-Acyltransferase
   chsterol c + 13z-octadecenoyl coenzyme a → CoA + cholesterol-ester-13-octade  (endoplasmic reticulum)
   Genes: Soat1 or Soat2

98. Steryl-Ester Acylhydrolase
   h2o + cholesterol-ester-13-octade → H+ + chsterol c + 13z-octadecenoic acid  (endoplasmic reticulum)
   Genes: Lipa or Cel

99. Acyl Coenzyme A:Cholesterol O-Acyltransferase
   chsterol c + cis-vaccenoyl CoA → CoA + cholesterol-ester-cis-vac  (endoplasmic reticulum)
   Genes: Soat1 or Soat2

100. Steryl-Ester Acylhydrolase
   h2o + cholesterol-ester-cis-vac → H+ + chsterol c + vaccenic acid  (endoplasmic reticulum)
   Genes: Lipa or Cel

101. Acyl Coenzyme A:Cholesterol O-Acyltransferase
   chsterol c + 9e-octadecenoic acid → CoA + cholesterol-ester-9-octa  (endoplasmic reticulum)
   Genes: Soat1 or Soat2

102. Steryl-Ester Acylhydrolase
   h2o + cholesterol-ester-9-octa → H+ + chsterol c + elaidic acid  (endoplasmic reticulum)
   Genes: Lipa or Cel

103. Acyl Coenzyme A:Cholesterol O-Acyltransferase
   chsterol c + 6Z,9Z-octadecadienoyl-CoA → CoA + cholesterol-ester-6,9-octa  (endoplasmic reticulum)
   Genes: Soat1 or Soat2

104. Steryl-Ester Acylhydrolase
   h2o + cholesterol-ester-6,9-octa → H+ + chsterol c + linoelaidic acid (all trans c18:2)  (endoplasmic reticulum)
   Genes: Lipa or Cel

105. Acyl Coenzyme A:Cholesterol O-Acyltransferase
   chsterol c + nonadecanoyl coenzyme a → CoA + cholest-5-en-3beta-yl nonadecanoate  (endoplasmic reticulum)
   Genes: Soat1 or Soat2

106. Steryl-Ester Acylhydrolase
   h2o + cholest-5-en-3beta-yl nonadecanoate → H+ + chsterol c + nonadecanoic acid  (endoplasmic reticulum)
   Genes: Lipa or Cel

107. Acyl Coenzyme A:Cholesterol O-Acyltransferase
   chsterol c + arachidyl coenzyme a → CoA + cholest-5-en-3beta-yl eicosanoate  (endoplasmic reticulum)
   Genes: Soat1 or Soat2

108. Steryl-Ester Acylhydrolase
   h2o + cholest-5-en-3beta-yl eicosanoate → H+ + chsterol c + arachidic acid  (endoplasmic reticulum)
   Genes: Lipa or Cel

109. Acyl Coenzyme A:Cholesterol O-Acyltransferase
   chsterol c + 13z-eicosenoyl coenzyme a → CoA + cholesterol-ester-13-eicose  (endoplasmic reticulum)
   Genes: Soat1 or Soat2

110. Steryl-Ester Acylhydrolase
   h2o + cholesterol-ester-13-eicose → H+ + chsterol c + 13z-eicosenoic acid  (endoplasmic reticulum)
   Genes: Lipa or Cel

111. Acyl Coenzyme A:Cholesterol O-Acyltransferase
   chsterol c + 11-cis-eicosenoyl-coa → CoA + cholest-5-en-3beta-yl (11z-eicosenoate)  (endoplasmic reticulum)
   Genes: Soat1 or Soat2

112. Steryl-Ester Acylhydrolase
   h2o + cholest-5-en-3beta-yl (11z-eicosenoate) → H+ + chsterol c + 11-cis-eicosenoate  (endoplasmic reticulum)
   Genes: Lipa or Cel

113. Acyl Coenzyme A:Cholesterol O-Acyltransferase
   chsterol c + 9z-eicosenoyl coenzyme a → CoA + cholesterol-ester-9-eicose  (endoplasmic reticulum)
   Genes: Soat1 or Soat2

114. Steryl-Ester Acylhydrolase
   h2o + cholesterol-ester-9-eicose → H+ + chsterol c + 9z-eicosenoic acid  (endoplasmic reticulum)
   Genes: Lipa or Cel

115. Acyl Coenzyme A:Cholesterol O-Acyltransferase
   chsterol c + 8z,11z-eicosadienoyl coenzyme a → CoA + cholesterol-ester-8,11-eico  (endoplasmic reticulum)
   Genes: Soat1 or Soat2

116. Steryl-Ester Acylhydrolase
   h2o + cholesterol-ester-8,11-eico → H+ + chsterol c + 8z,11z-eicosadienoic acid  (endoplasmic reticulum)
   Genes: Lipa or Cel

117. Acyl Coenzyme A:Cholesterol O-Acyltransferase
   chsterol c + 5z,8z,11z-eicosatrienoyl coenzyme a → CoA + cholesterol-ester-5,8,11-eico  (endoplasmic reticulum)
   Genes: Soat1 or Soat2

118. Steryl-Ester Acylhydrolase
   h2o + cholesterol-ester-5,8,11-eico → chsterol c + 5z,8z,11z-eicosatrienoic acid  (endoplasmic reticulum)
   Genes: Lipa or Cel

119. Acyl Coenzyme A:Cholesterol O-Acyltransferase
   chsterol c + heneicosanoyl coenzyme a → CoA + cholesterol-ester-heneico  (endoplasmic reticulum)
   Genes: Soat1 or Soat2

120. Steryl-Ester Acylhydrolase
   h2o + cholesterol-ester-heneico → H+ + chsterol c + heneicosanoic acid  (endoplasmic reticulum)
   Genes: Lipa or Cel

121. Acyl Coenzyme A:Cholesterol O-Acyltransferase
   chsterol c + docosanoyl coenzyme a → CoA + cholest-5-en-3beta-yl docosanoate  (endoplasmic reticulum)
   Genes: Soat1 or Soat2

122. Steryl-Ester Acylhydrolase
   h2o + cholest-5-en-3beta-yl docosanoate → H+ + chsterol c + docosanoic acid  (endoplasmic reticulum)
   Genes: Lipa or Cel

123. Acyl Coenzyme A:Cholesterol O-Acyltransferase
   chsterol c + Docosenoyl-CoA → CoA + cholest-5-en-3b-yl (13z-docosenoate)  (endoplasmic reticulum)
   Genes: Soat1 or Soat2

124. Steryl-Ester Acylhydrolase
   h2o + cholest-5-en-3b-yl (13z-docosenoate) → H+ + chsterol c + 13-docosenoate  (endoplasmic reticulum)
   Genes: Lipa or Cel

125. Acyl Coenzyme A:Cholesterol O-Acyltransferase
   chsterol c + 11z-docosenoyl coenzyme a → CoA + cholesterol-ester-11-docose  (endoplasmic reticulum)
   Genes: Soat1 or Soat2

126. Steryl-Ester Acylhydrolase
   h2o + cholesterol-ester-11-docose → H+ + chsterol c + 11z-docosenoic acid  (endoplasmic reticulum)
   Genes: Lipa or Cel

127. Acyl Coenzyme A:Cholesterol O-Acyltransferase
   chsterol c + tricosanoyl coenzyme a → CoA + cholesterol-ester-trico  (endoplasmic reticulum)
   Genes: Soat1 or Soat2

128. Steryl-Ester Acylhydrolase
   h2o + cholesterol-ester-trico → H+ + chsterol c + tricosanoic acid  (endoplasmic reticulum)
   Genes: Lipa or Cel

129. Acyl Coenzyme A:Cholesterol O-Acyltransferase
   chsterol c + Lignoceroyl coenzyme A → CoA + cholesterol-ester-tetraco  (endoplasmic reticulum)
   Genes: Soat1 or Soat2

130. Steryl-Ester Acylhydrolase
   h2o + cholesterol-ester-tetraco → H+ + chsterol c + lignocerate  (endoplasmic reticulum)
   Genes: Lipa or Cel

131. Acyl Coenzyme A:Cholesterol O-Acyltransferase
   chsterol c + nervonyl coenzyme a → CoA + cholest-5-en-3beta-yl (15z-tetracosenoate)  (endoplasmic reticulum)
   Genes: Soat1 or Soat2

132. Steryl-Ester Acylhydrolase
   h2o + cholest-5-en-3beta-yl (15z-tetracosenoate) → H+ + chsterol c + nervonic acid  (endoplasmic reticulum)
   Genes: Lipa or Cel

133. Acyl Coenzyme A:Cholesterol O-Acyltransferase
   chsterol c + hexacosanoyl coa n c260coa c47h82n7o17p3s → CoA + cholesterol-ester-hexacosa  (endoplasmic reticulum)
   Genes: Soat1 or Soat2

134. Steryl-Ester Acylhydrolase
   h2o + cholesterol-ester-hexacosa → H+ + chsterol c + Hexacosanoic acid  (endoplasmic reticulum)
   Genes: Lipa or Cel

135. Acyl Coenzyme A:Cholesterol O-Acyltransferase
   chsterol c + 17z-hexacosenoyl coenzyme a → CoA + cholesterol-ester-hexecose  (endoplasmic reticulum)
   Genes: Soat1 or Soat2

136. Steryl-Ester Acylhydrolase
   h2o + cholesterol-ester-hexecose → H+ + chsterol c + 17z-hexacosenoic acid  (endoplasmic reticulum)
   Genes: Lipa or Cel

137. Acyl Coenzyme A:Cholesterol O-Acyltransferase
   chsterol c + stearidonyl coenzyme a → CoA + cholesterol-ester-6,9,12,15-octa  (endoplasmic reticulum)
   Genes: Soat1 or Soat2

138. Steryl-Ester Acylhydrolase
   h2o + cholesterol-ester-6,9,12,15-octa → H+ + chsterol c + stearidonic acid c18:4, n-3  (endoplasmic reticulum)
   Genes: Lipa or Cel

139. Acyl Coenzyme A:Cholesterol O-Acyltransferase
   chsterol c + eicosatetranoyl coenzyme a → CoA + cholesterol-ester-8,11,14,17-eico  (endoplasmic reticulum)
   Genes: Soat1 or Soat2

140. Steryl-Ester Acylhydrolase
   h2o + cholesterol-ester-8,11,14,17-eico → H+ + chsterol c + omega-3-arachidonic acid  (endoplasmic reticulum)
   Genes: Lipa or Cel

141. Acyl Coenzyme A:Cholesterol O-Acyltransferase
   chsterol c + timnodonyl coenzyme a → CoA + Cholest-5-En-3Beta-Yl (5Z,8Z,11Z,14Z,17Z-Eicosapentaenoate)  (endoplasmic reticulum)
   Genes: Soat1 or Soat2

142. Steryl-Ester Acylhydrolase
   h2o + Cholest-5-En-3Beta-Yl (5Z,8Z,11Z,14Z,17Z-Eicosapentaenoate) → H+ + chsterol c + 5,8,11,14,17-eicosapentenoic acid  (endoplasmic reticulum)
   Genes: Lipa or Cel

143. Acyl Coenzyme A:Cholesterol O-Acyltransferase
   chsterol c + clupanodonyl coa → CoA + cholest-5-en-3beta-yl (7z,10z,13z,16z,19z-docosapentaenoate)  (endoplasmic reticulum)
   Genes: Soat1 or Soat2

144. Steryl-Ester Acylhydrolase
   h2o + cholest-5-en-3beta-yl (7z,10z,13z,16z,19z-docosapentaenoate) → H+ + chsterol c + docosapentaenoic acid  (endoplasmic reticulum)
   Genes: Lipa or Cel

145. Acyl Coenzyme A:Cholesterol O-Acyltransferase
   chsterol c + tetracosapentaenoyl coenzyme a, n-3 → CoA + cholesterol-ester-9,12,15,18,21-tetra  (endoplasmic reticulum)
   Genes: Soat1 or Soat2

146. Steryl-Ester Acylhydrolase
   h2o + cholesterol-ester-9,12,15,18,21-tetra → H+ + chsterol c + 9z,12z,15z,18z,21z-tetracosapentaenoic acid  (endoplasmic reticulum)
   Genes: Lipa or Cel

147. Acyl Coenzyme A:Cholesterol O-Acyltransferase
   chsterol c + tetracosahexaenoyl coenzyme a → CoA + cholesterol-ester-6,9,12,15,18,21-tetra  (endoplasmic reticulum)
   Genes: Soat1 or Soat2

148. Steryl-Ester Acylhydrolase
   h2o + cholesterol-ester-6,9,12,15,18,21-tetra → H+ + chsterol c + 6z,9z,12z,15z,18z,21z-tetracosahexaenoic acid  (endoplasmic reticulum)
   Genes: Lipa or Cel

149. Acyl Coenzyme A:Cholesterol O-Acyltransferase
   chsterol c + cervonyl coenzyme a → CoA + Cholest-5-En-3Beta-Yl (4Z,7Z,10Z,13Z,16Z,19Z-Docosahexaenoate)  (endoplasmic reticulum)
   Genes: Soat1 or Soat2

150. Steryl-Ester Acylhydrolase
   h2o + Cholest-5-En-3Beta-Yl (4Z,7Z,10Z,13Z,16Z,19Z-Docosahexaenoate) → H+ + chsterol c + cervonic acid, c22:6 n-3  (endoplasmic reticulum)
   Genes: Lipa or Cel

151. Acyl Coenzyme A:Cholesterol O-Acyltransferase
   chsterol c + 11z,14z,17z-eicosatrienoyl coenzyme a → CoA + cholesterol-ester-11,14,17-eico  (endoplasmic reticulum)
   Genes: Soat1 or Soat2

152. Steryl-Ester Acylhydrolase
   h2o + cholesterol-ester-11,14,17-eico → H+ + chsterol c + 11z,14z,17z-eicosatrienoic acid  (endoplasmic reticulum)
   Genes: Lipa or Cel

153. Acyl Coenzyme A:Cholesterol O-Acyltransferase
   chsterol c + 13z,16z,19z-docosatrienoyl coenzyme a → CoA + cholesterol-ester-13,16,19-doco  (endoplasmic reticulum)
   Genes: Soat1 or Soat2

154. Steryl-Ester Acylhydrolase
   h2o + cholesterol-ester-13,16,19-doco → H+ + chsterol c + 13z,16z,19z-docosatrienoic acid  (endoplasmic reticulum)
   Genes: Lipa or Cel

155. Acyl Coenzyme A:Cholesterol O-Acyltransferase
   chsterol c + dihomo-gamma-linolenyl coenzyme a → CoA + cholest-5-en-3beta-yl (8z,11z,14z-eicosatrienoate)  (endoplasmic reticulum)
   Genes: Soat1 or Soat2

156. Steryl-Ester Acylhydrolase
   h2o + cholest-5-en-3beta-yl (8z,11z,14z-eicosatrienoate) → H+ + chsterol c + dihomo-gamma-linolenic acid (n-6)  (endoplasmic reticulum)
   Genes: Lipa or Cel

157. Acyl Coenzyme A:Cholesterol O-Acyltransferase
   chsterol c + adrenyl coenzyme a → CoA + cholest-5-en-3beta-yl (7z,10z,13z,16z-docosatetraenoate)  (endoplasmic reticulum)
   Genes: Soat1 or Soat2

158. Steryl-Ester Acylhydrolase
   h2o + cholest-5-en-3beta-yl (7z,10z,13z,16z-docosatetraenoate) → H+ + chsterol c + adrenic acid  (endoplasmic reticulum)
   Genes: Lipa or Cel

159. Acyl Coenzyme A:Cholesterol O-Acyltransferase
   chsterol c + tetracosatetraenoyl coenzyme a → CoA + cholesterol-ester-9,12,15,18-tetraco  (endoplasmic reticulum)
   Genes: Soat1 or Soat2

160. Steryl-Ester Acylhydrolase
   h2o + cholesterol-ester-9,12,15,18-tetraco → H+ + chsterol c + 9z,12z,15z,18z-tetracosatetraenoic acid  (endoplasmic reticulum)
   Genes: Lipa or Cel

161. Acyl Coenzyme A:Cholesterol O-Acyltransferase
   chsterol c + tetracosapentaenoyl coenzyme a, n-6 → CoA + cholesterol-ester-6,9,12,15,18-tetraco  (endoplasmic reticulum)
   Genes: Soat1 or Soat2

162. Steryl-Ester Acylhydrolase
   h2o + cholesterol-ester-6,9,12,15,18-tetraco → H+ + chsterol c + 6z,9z,12z,15z,18z-tetracosapentaenoic acid  (endoplasmic reticulum)
   Genes: Lipa or Cel

163. Acyl Coenzyme A:Cholesterol O-Acyltransferase
   chsterol c + docosa-4,7,10,13,16-pentaenoyl coenzyme a → CoA + cholesterol-ester-4,7,10,13,16-docosa  (endoplasmic reticulum)
   Genes: Soat1 or Soat2

164. Steryl-Ester Acylhydrolase
   h2o + cholesterol-ester-4,7,10,13,16-docosa → H+ + chsterol c + (4z,7z,10z,13z,16z)-docosa-4,7,10,13,16-pentaenoic acid  (endoplasmic reticulum)
   Genes: Lipa or Cel

165. Acyl Coenzyme A:Cholesterol O-Acyltransferase
   chsterol c + (11z,14z)-icosadienoyl coenzyme a → CoA + cholest-5-en-3beta-yl (11z,14z-eicosadienoate)  (endoplasmic reticulum)
   Genes: Soat1 or Soat2

166. Steryl-Ester Acylhydrolase
   h2o + cholest-5-en-3beta-yl (11z,14z-eicosadienoate) → H+ + chsterol c + 11z,14z-eicosadienoic acid  (endoplasmic reticulum)
   Genes: Lipa or Cel

167. Acyl Coenzyme A:Cholesterol O-Acyltransferase
   chsterol c + 13z,16z-docosadienoyl coenzyme a → CoA + cholest-5-en-3beta-yl (13z,16z-docosadienoate)  (endoplasmic reticulum)
   Genes: Soat1 or Soat2

168. Steryl-Ester Acylhydrolase
   h2o + cholest-5-en-3beta-yl (13z,16z-docosadienoate) → H+ + chsterol c + 13z,16z-docosadienoic acid  (endoplasmic reticulum)
   Genes: Lipa or Cel

169. lanosterol D24-reductase Biosynthesis of steroids EC:1.3.1.72
   NADP+ + 5alpha-cholest-7-en-3beta-ol ⇌ H+ + NADPH + 5alpha-cholesta-7,24-dien-3beta-ol  (endoplasmic reticulum)
   Genes: Dhcr24

170. 24-dehydrocholesterol reductase [Precursor]
   FADH2 + 5alpha-cholesta-7,24-dien-3beta-ol → FAD + 5alpha-cholest-7-en-3beta-ol  (endoplasmic reticulum)
   Genes: Dhcr24 or Cyp7a1

171. Lathosterol oxidase
   o2 + H+ + NADPH + 5alpha-cholesta-7,24-dien-3beta-ol → 2 h2o + NADP+ + 7-dehydrodesmosterol  (endoplasmic reticulum)
   Genes: Sc5d

172. 7-dehydrocholesterol reductase, EC 1.3.1.21
   H+ + NADPH + 7-dehydrodesmosterol → NADP+ + desmosterol; 3beta-cholesta-5,24-dien-3-ol  (endoplasmic reticulum)
   Genes: Dhcr7

173. 24-dehydrocholesterol reductase [Precursor]
   FADH2 + desmosterol; 3beta-cholesta-5,24-dien-3-ol → FAD + chsterol c  (endoplasmic reticulum)
   Genes: Dhcr24

174. 24-dehydrocholesterol reductase (NADPH), EC 1.3.1.72
   H+ + NADPH + zymosterol c27h44o ⇌ NADP+ + 5alpha-cholest-8-en-3beta-ol  (endoplasmic reticulum)
   Genes: Dhcr24

175. 3-beta-hydroxysteroid-delta(8),delta(7)-isomerase, EC 5.3.3.5
   zymosterol c27h44o → 5alpha-cholesta-7,24-dien-3beta-ol  (endoplasmic reticulum)
   Genes: Ebp

176. C-4 methyl sterol oxidase
   o2 + NAD+ + 4 methylzymosterol intermediate 2 c28h44o → co2 + H+ + NADH + 5alpha-Cholesta-8,24-dien-3-one  (endoplasmic reticulum)
   Genes: Msmo1 or Nsdhl or Faxdc2

177. C-3 sterol dehydrogenase (4-methylzymosterol), EC 5.3.3.1
   NAD+ + 4 methylzymosterol intermediate 1 c29h46o3 → co2 + H+ + NADH + 4 methylzymosterol intermediate 2 c28h44o  (endoplasmic reticulum)
   Genes: Nsdhl or LOC100768776

178. Farnesyl-diphosphate farnesyltransferase
   2 farnesyl diphosphate → presqualene diphosphate + diphosphate  (endoplasmic reticulum)
   Genes: Fdft1

179. Hydroxymethylglutaryl CoA synthase (ir)
   h2o + acetyl-coa + acetoacetyl-coa → CoA + H+ + hydroxymethylglutaryl coa c27h39n7o20p3s  (mitochondrion)
   Genes: Hmgcs2

180. hydroxymethylglutaryl-CoA lyase, EC 4.1.3.4
   hydroxymethylglutaryl coa c27h39n7o20p3s → acetyl-coa + acetoacetate  (mitochondrion)
   Genes: Hmgcl

181. acetoacetyl-CoA synthetase, EC 6.2.1.16
   CoA + atp c10h12n5o13p3 + acetoacetate → amp c10h12n5o7p + diphosphate + acetoacetyl-coa  (mitochondrion)
   Genes: Aacs

Genes: Acat1, Tm7sf2, Nsdhl, LOC100768776, Hsd17b7, Msmo1, Faxdc2, Soat1, Soat2, Dhcr24, Cyp7a1, Dhcr7, Fdps, Ggps1, Mvd, Ebp, Hmgcr, Hmgcs1, Hmgcs2, Hmgcl, Lss, LOC100762189, Lbr, Sc5d, Lipa, Cel, Idi1, Idi2, Mvk, Pmvk, Fdft1, Sqle, Aacs

Subsystem: CHOLESTEROL METABOLISM